Sulfur cycle - Haloferax volcanii SVX82
KEGG pathway hln01320
Organism: Haloferax volcanii SVX82 (Prokaryotes > Archaea > Methanobacteriota > Haloferax)
Genes are placed on KEGG's reference pathway by orthology. The organism may not use every step.
Class: Pathway map

Reactions:
  3'-Phosphoadenylyl sulfate => Sulfite. Thioredoxin + 3'-Phosphoadenylyl sulfate <=> Thioredoxin disulfide + Sulfite + Adenosine 3',5'-bisphosphate (R02021, EC 1.8.4.8). Catalysed by phosphoadenosine phosphosulfate reductase: cysh (SVXHx_1033), cysh2 (SVXHx_1034).
  Hydrogen sulfide => L-Cysteine. O-Acetyl-L-serine + Hydrogen sulfide <=> L-Cysteine + Acetate (R00897, EC 2.5.1.47). Catalysed by cysteine synthase: cysk (SVXHx_1389), cysk2 (SVXHx_1602).

Other genes on the map:
  doxd (SVXHx_0721): thiosulfate dehydrogenase (quinone) large subunit [K16937; EC 1.8.5.2]
  doxd2 (SVXHx_0871): thiosulfate dehydrogenase (quinone) large subunit [K16937; EC 1.8.5.2]
  doxd3 (SVXHx_2845): thiosulfate dehydrogenase (quinone) large subunit [K16937; EC 1.8.5.2]
  doxd (SVXHx_4083): thiosulfate dehydrogenase (quinone) large subunit [K16937; EC 1.8.5.2]

Modules complete in this genome:
  Cysteine biosynthesis, serine => cysteine (M00021)
